Organism: Saccharomyces cerevisiae
Category: Metabolite Pathway / Metabolic

Summary:
The biosynthesis of cardiolipin (CL) begins in the endoplasmic reticulum. Glycerone phosphate interacts with an NADPH resulting in the release of NADP and glycerol 3-phosphate. Glycerol 3-phosphate reacts with glycerol-3-phosphate O-acyltransferase resulting in the release of 1-acyl-sn-glycerol 3-phosphate (lysophosphatidic acid or LysoPA). The resulting compound reacts with an acyl-CoA via lysophosphatidate acyltransferase, resulting in the release of a phosphatidic acid (PA or 1,2-diacyl-sn-glycerol 3-phosphate). Phosphatidic acid is transported to the mitochondrial outer membrane. Once in, it gets transported into the mitochondrial inner membrane. The phosphatidic acid reacts with cytidine triphosphate through a phosphatidate cytidyltransferase resulting in the release of a CDP-diacylglycerol (CDP-DG). The resulting compound reacts with a glycerol 3-phosphate through a CDP-diacylglycerol-glycerol-3-phosphate 3-phosphatidyltransferase resulting in the release of cytidine monophosphate and phosphatidylglycerophosphate (PGP). PGP reacts with phosphatidylglycerophosphatase GEP4 resulting in the release of phosphatidylglycerol (PG). PG reacts with a CDP-DG through a cardiolipin synthase resulting in the release of CL and cytidine monophosphate. Cardiolipin remodelling begins with the removal of an acyl chain to form 1-monolysocardiolipin (1-MLCL) via the lipase Cld1p. This is followed by the enzyme Taz1p transferring an acyl chain from a phospholipid (e.g. phosphatidylcholine) to reform cardiolipin.

Reactions and transport:
1. Hydrogen Ion + Glycerone phosphate + NADPH => NADP + Glycerol 3-phosphate
2. (2E)-Hexadecenoyl-CoA + Glycerol 3-phosphate => Coenzyme A + 1-palmitoylglycerol 3-phosphate; enzyme: Glycerol-3-phosphate O-acyltransferase (GPT2, SCT1)
3. Palmityl-CoA + 1-palmitoylglycerol 3-phosphate => Coenzyme A + PA(12:0/15:1(9Z)); enzyme: oleoyl-CoA: lysophosphatidate acyltransferase (LOA1, ALE1, TGL4, SLC1, TGL5)
4. Transport: PA(12:0/15:1(9Z)) [Mitochondrial Outer Membrane] => PA(12:0/15:1(9Z)) [Inner Membrane]; transporter: Ups1/Mdm35p heterodimer (UPS1, MDM35)
5. Transport: PA(12:0/15:1(9Z)) [Endoplasmic Reticulum] => PA(12:0/15:1(9Z)) [Mitochondrial Outer Membrane]; transporter: ERMES COMPLEX (MMM1, MDM12, MDM10, MDM34)
6. Cytidine triphosphate + Hydrogen Ion + PA(12:0/15:1(9Z)) => CDP-DG(12:0/15:1(9Z)) + Pyrophosphate; enzyme: Phosphatidate cytidylyltransferase (CDS1, TAM41); EC 2.7.7.41
7. CDP-DG(12:0/15:1(9Z)) + Glycerol 3-phosphate => Cytidine monophosphate + PGP(16:0/16:0) + Hydrogen Ion; enzyme: CDP-diacylglycerol--glycerol-3-phosphate 3-phosphatidyltransferase (PGS1); EC 2.7.8.5
8. Water + PGP(16:0/16:0) => PG(16:0/16:0) + Phosphate; enzyme: Phosphatidylglycerophosphatase GEP4, mitochondrial (GEP4); EC 3.1.3.27
9. PG(16:0/16:0) + CDP-DG(22:0/23:1(9Z)) => Cytidine monophosphate + Hydrogen Ion + CL(12:0/15:1(9Z)/22:0/23:1(9Z)); enzyme: Cardiolipin synthase (CMP-forming) (CRD1); EC 2.7.8.41
10. CL(12:0/15:1(9Z)/22:0/23:1(9Z)) => CL(12:0/15:1(9Z)/22:0/23:1(9Z)) (the change is not specified)
11. CL(12:0/15:1(9Z)/22:0/23:1(9Z)) => 1-MLCL(0:0/16:0/16:0/16:0); enzyme: lipase Cldp1 (CENPK1137D_3078)
12. 1-MLCL(0:0/16:0/16:0/16:0) => 2-MLCL(16:0/16:0/16:0/0:0)
13. 2-MLCL(16:0/16:0/16:0/0:0) => 2-MLCL(16:0/16:0/16:0/0:0) (the change is not specified)
14. 2-MLCL(16:0/16:0/16:0/0:0) => CL(12:0/15:1(9Z)/22:0/23:1(9Z)); enzyme: transacylase Taz1p (CENPK1137D_1833)

Proteins:
Glycerol-3-phosphate O-acyltransferase 2 (GPT2, P36148); Glycerol-3-phosphate O-acyltransferase 1 (SCT1, P32784); acyl-CoA:lyso-phospholipid acyltransferase (ALE1, Q08548); Probable 1-acyl-sn-glycerol-3-phosphate acyltransferase (SLC1, P33333); Lipase 4 (TGL4, P36165); Lysophosphatidic acid:oleoyl-CoA acyltransferase 1 (LOA1, Q06508); Lipase 5 (TGL5, Q12043); CDP-diacylglycerol--glycerol-3-phosphate 3-phosphatidyltransferase (PGS1, P25578); Phosphatidate cytidylyltransferase, mitochondrial (TAM41, P53230); Phosphatidylglycerophosphatase GEP4, mitochondrial (GEP4, P38812); Protein UPS1, mitochondrial (UPS1, Q05776); Mitochondrial distribution and morphology protein 34 (MDM34, P53083); Phosphatidate cytidylyltransferase (CDS1, P38221); Mitochondrial distribution and morphology protein 35 (MDM35, O60200); Maintenance of mitochondrial morphology protein 1 (MMM1, P41800); Mitochondrial distribution and morphology protein 10 (MDM10, P18409); Mitochondrial distribution and morphology protein 12 (MDM12, Q92328); Cardiolipin synthase (CMP-forming) (CRD1, Q07560); lipase Cldp1 (CENPK1137D_3078, N1P9W4); transacylase Taz1p (CENPK1137D_1833, N1NWI7)

Metabolites:
(2E)-Hexadecenoyl-CoA; 1-MLCL(0:0/16:0/16:0/16:0); 1-palmitoylglycerol 3-phosphate; 2-MLCL(16:0/16:0/16:0/0:0); CDP-DG(12:0/15:1(9Z)); CDP-DG(22:0/23:1(9Z)); CL(12:0/15:1(9Z)/22:0/23:1(9Z)); Coenzyme A; Cytidine monophosphate; Cytidine triphosphate; Glycerol 3-phosphate; Glycerone phosphate; Hydrogen Ion; NADP; NADPH; PA(12:0/15:1(9Z)); PG(16:0/16:0); PGP(16:0/16:0); Palmityl-CoA; Phosphate; Pyrophosphate; Water

References:
PMID 8196651, PMID 7961476, PMID 15210723, PMID 7476212, PMID 8789261, PMID 9169874, PMID 11544256, PMID 8196765, PMID 24374639, PMID 7608137, PMID 1332308, PMID 8972579, PMID 8203164

Pathway: Cardiolipin Biosynthesis CL(12:0/15:1(9Z)/22:0/23:1(9Z)) (SMP0006349, PW007147)